1260.11 (emmamglass/ProbioticsAndWomensHealth): Arginine and proline metabolism
Organism: Finegoldia magna
17 reactions and 19 genes.
The model file names no subsystems; reactions are grouped by the subsystem or pathway that their identifiers have in BiGG, VMH, KEGG or MetaCyc, so a group may be only a fragment of its pathway.
The model names genes by KEGG entries, such as gsa:FOC50_03415. These are probably homologs, not this organism's own genes.

1. 5-Aminopentanoate:lipoate oxidoreductase (cyclizing), EC 1.21.4.1
   (R)-Lipoic acid + 5-Aminopentanoate ⇌ D-Proline + Dihydrolipoate  (cytosol)
   Genes: gsa:FOC50_03415 or egv:EGCR1_16900 or vao:FA707_05395 or geq:CG018_01690

2. 4-Guanidinobutanamide amidohydrolase, EC 3.5.1.4
   4-Guanidinobutanamide + H2O → 4-Guanidinobutanoate + NH3  (cytosol)
   Genes: lagg:B0E33_10030 or vei:Veis_0353

3. 4-Guanidinobutanoate amidinohydrolase, EC 3.5.3.7
   H2O + 4-Guanidinobutanoate → GABA + Urea  (cytosol)
   Genes: cbol:CGC65_05480

4. 4-Aminobutyraldehyde:NAD+ oxidoreductase, EC 1.2.1.3
   4-Aminobutanal + H2O + NADP ⇌ NADPH + 2 H+ + GABA  (cytosol)
   Genes: fma:FMG_1327

5. 1-pyrroline dehydrogenase, EC 1.2.1.-, 1.2.1.19, 1.2.1.3
   H2O + NAD + 4-Aminobutanal ⇌ NADH + 2 H+ + GABA  (cytosol)
   Genes: fma:FMG_1327

6. ARGININE-DEIMINASE-RXN, EC 3.5.3.6
   L-Arginine + H2O → Citrulline + NH3  (cytosol)
   Genes: fma:FMG_0455

7. Carbamoyl-phosphate:L-ornithine carbamoyltransferase, EC 2.1.3.3
   Ornithine + Carbamoylphosphate → Phosphate + H+ + Citrulline  (cytosol)
   Genes: csci:HDCHBGLK_00892 or fma:FMG_0456

8. Urea-1-carboxylate amidohydrolase, EC 3.5.1.54
   Allophanate + H2O + 3 H+ → 2 CO2 + 2 NH3  (cytosol)
   Genes: ndp:E2C04_14660

9. 1-pyrroline-5-carboxylate reductase, EC 1.5.1.2
   L-Proline + NADP ⇌ 1-Pyrroline-5-carboxylate + NADPH + 2 H+  (cytosol)
   Genes: psor:RSJ16_12035 or tphg:FUT81_06700

10. 1-pyrroline-5-carboxylate reductase, EC 1.5.1.2
   NAD + L-Proline ⇌ NADH + 2 H+ + 1-Pyrroline-5-carboxylate  (cytosol)
   Genes: psor:RSJ16_12035 or tphg:FUT81_06700

11. HPROa, EC 1.5.1.2
   trans-4-Hydroxy-L-proline + NAD ⇌ 3-Hydroxy-L-1-pyrroline-5-carboxylate + NADH + 2 H+  (cytosol)
   Genes: psor:RSJ16_12035 or tphg:FUT81_06700

12. L-hydroxyproline dehydrogenase (NADP), EC 1.5.1.2
   NADP + trans-4-Hydroxy-L-proline ⇌ NADPH + 2 H+ + 3-Hydroxy-L-1-pyrroline-5-carboxylate  (cytosol)
   Genes: psor:RSJ16_12035 or tphg:FUT81_06700

13. Ornithine Decarboxylase, EC 4.1.1.17
   Ornithine + H+ → CO2 + Putrescine  (cytosol)
   Genes: nsh:GXM_10276

14. Acetyl-Coa:Putrescine N-Acetyltransferase, EC 2.3.1.57
   Putrescine + Acetyl-CoA → N-Acetylputrescine + CoA + H+  (cytosol)
   Genes: pdi:BDI_0429 or apr:Apre_0536

15. N4-Acetylaminobutanal:NAD+ oxidoreductase, EC 1.2.1.3
   N4-Acetylaminobutanal + H2O + NAD ⇌ 4-Acetamidobutanoate + NADH + 2 H+  (cytosol)
   Genes: fma:FMG_1327

16. L-erythro-4-Hydroxyglutamate:2-oxoglutarate aminotransferase, EC 2.6.1.1, 2.6.1.23
   (2S,4R)-2-amino-4-hydroxypentanedioate + 2-Oxoglutarate ⇌ (2R)-2-hydroxy-4-oxopentanedioate + L-Glutamate  (cytosol)
   Genes: fma:FMG_0750

17. Amino-Acid N-Acetyltransferase, EC 2.3.1.1
   Acetyl-CoA + L-Glutamate → N-Acetyl-L-glutamate + CoA + H+  (cytosol)
   Genes: esr:ES1_08980